L-phenylalanine biosynthesis III (cytosolic, plants) in an organism or community that the file does not name
Subsystem of C_acetobutylicum (DriesClose/Validation-PaRMMoSaHN), a genome-scale metabolic model of an organism or community that the file does not name. It holds 4 reactions and 5 genes.

1. L-arogenate:2-oxoglutarate aminotransferase, EC 2.6.1.78
   Oxaloacetate + Pretyrosine <-> L-Aspartate + Prephenate  (cytosol)
   Genes: BCPNCO_02110 or BCPNCO_05295 or BCPNCO_08855 or BCPNCO_09390 or BCPNCO_12185

2. L-Phenylalanine:2-oxoglutarate aminotransferase, EC 2.6.1.1, 2.6.1.57, 2.6.1.27
   2-Oxoglutarate + L-Phenylalanine <-> L-Glutamate + Phenylpyruvate  (cytosol)
   Genes: BCPNCO_02110 or BCPNCO_05295 or BCPNCO_08855 or BCPNCO_09390 or BCPNCO_12185

3. L-Tyrosine:2-oxoglutarate aminotransferase, EC 2.6.1.1
   2-Oxoglutarate + L-Tyrosine <-> L-Glutamate + p-hydroxyphenylpyruvate  (cytosol)
   Genes: BCPNCO_02110 or BCPNCO_05295 or BCPNCO_08855 or BCPNCO_09390 or BCPNCO_12185

4. 2-keto-4-methylthiobutyrate transamination, EC 2.6.1.57
   L-Glutamate + 4-methylthio 2-oxobutyrate <-> 2-Oxoglutarate + L-Methionine  (cytosol)
   Genes: BCPNCO_08855 or BCPNCO_12185

Genes: BCPNCO_02110, BCPNCO_05295, BCPNCO_08855, BCPNCO_09390, BCPNCO_12185